Transport, vacuolar membrane in Yarrowia lipolytica CLIB122
Subsystem of blankName (bioengtaltech/eciYali5-GEM), a genome-scale metabolic model of Yarrowia lipolytica CLIB122. It holds 14 reactions.

1. H2O transport, cytoplasm-vacuolar membrane (3648)
   H2O [cytoplasm] -> H2O [vacuolar membrane]

2. H2O transport, cytoplasm-vacuolar membrane (reversible) (3648_REV)
   H2O [vacuolar membrane] -> H2O [cytoplasm]

3. phosphate transport, cytoplasm-vacuolar membrane (3649)
   phosphate [cytoplasm] -> phosphate [vacuolar membrane]

4. phosphate transport, cytoplasm-vacuolar membrane (reversible) (3649_REV)
   phosphate [vacuolar membrane] -> phosphate [cytoplasm]

5. ATP transport, cytoplasm-vacuolar membrane (3651)
   ATP [cytoplasm] -> ATP [vacuolar membrane]

6. ATP transport, cytoplasm-vacuolar membrane (reversible) (3651_REV)
   ATP [vacuolar membrane] -> ATP [cytoplasm]

7. ADP transport, cytoplasm-vacuolar membrane (3652)
   ADP [cytoplasm] -> ADP [vacuolar membrane]

8. ADP transport, cytoplasm-vacuolar membrane (reversible) (3652_REV)
   ADP [vacuolar membrane] -> ADP [cytoplasm]

9. carbon dioxide transport, cytoplasm-vacuolar membrane (3653)
   CO2 [cytoplasm] -> CO2 [vacuolar membrane]

10. carbon dioxide transport, cytoplasm-vacuolar membrane (reversible) (3653_REV)
   CO2 [vacuolar membrane] -> CO2 [cytoplasm]

11. H+ transport, cytoplasm-vacuolar membrane (3650)
   H+_p+1 [cytoplasm] -> H+_p+1 [vacuolar membrane]

12. H+ transport, cytoplasm-vacuolar membrane (reversible) (3650_REV)
   H+_p+1 [vacuolar membrane] -> H+_p+1 [cytoplasm]

13. 1-phosphatidyl-1D-myo-inositol 3,5-bisphosphate transport, vacuolar membrane-cytoplasm (3654g)
   1-phosphatidyl-1D-myo-inositol 3,5-bisphosphate [vacuolar membrane] -> 1-phosphatidyl-1D-myo-inositol 3,5-bisphosphate [cytoplasm]

14. 1-phosphatidyl-1D-myo-inositol 3,5-bisphosphate transport, vacuolar membrane-cytoplasm (reversible) (3654g_REV)
   1-phosphatidyl-1D-myo-inositol 3,5-bisphosphate [cytoplasm] -> 1-phosphatidyl-1D-myo-inositol 3,5-bisphosphate [vacuolar membrane]